Cardiolipin Biosynthesis CL(12:0/i-14:0/a-21:0/25:0) (PW269908)

Organism: Mus musculus
Category: Metabolic
Propagated by homology from PW195420

Description:
Cardiolipin (CL) is an important component of the inner mitochondrial membrane where it constitutes about 20% of the total lipid composition. It is essential for the optimal function of numerous enzymes that are involved in mitochondrial energy metabolism (Wikipedia). Cardiolipin biosynthesis occurs mainly in the mitochondria, but there also exists an alternative synthesis route for CDP-diacylglycerol that takes place in the endoplasmic reticulum. This second route may supplement this pathway. All membrane-localized enzymes are coloured dark green in the image. First, dihydroxyacetone phosphate (or glycerone phosphate) from glycolysis is used by the cytosolic enzyme glycerol-3-phosphate dehydrogenase [NAD(+)] to synthesize sn-glycerol 3-phosphate. Second, the mitochondrial outer membrane enzyme glycerol-3-phosphate acyltransferase esterifies an acyl-group to the sn-1 position of sn-glycerol 3-phosphate to form 1-acyl-sn-glycerol 3-phosphate (lysophosphatidic acid or LPA). Third, the enzyme 1-acyl-sn-glycerol-3-phosphate acyltransferase converts LPA into phosphatidic acid (PA or 1,2-diacyl-sn-glycerol 3-phosphate) by esterifying an acyl-group to the sn-2 position of the glycerol backbone. PA is then transferred to the inner mitochondrial membrane to continue cardiolipin synthesis. Fourth, magnesium-dependent phosphatidate cytidylyltransferase catalyzes the conversion of PA into CDP-diacylglycerol. Fifth, CDP-diacylglycerol--glycerol-3-phosphate 3-phosphatidyltransferase synthesizes phosphatidylglycerophosphate (PGP). Sixth, phosphatidylglycerophosphatase and protein-tyrosine phosphatase dephosphorylates PGP to form phosphatidylglycerol (PG). Last, cardiolipin synthase catalyzes the synthesis of cardiolipin by transferring a phosphatidyl group from a second CDP-diacylglycerol to PG. It requires a divalent metal cation cofactor.